Path2Models BMID000000140738: Fatty acid biosynthesis
Organism: Yersinia pestis A1122
28 reactions and 20 genes.
The model assigns no subsystems; reactions are grouped by the KEGG pathway of their KEGG reaction, so a group may be only a fragment of its pathway. Arrows are two-way because the pipeline did not curate directions.

- H2O + (2E)-Octadecenoyl-[acp] <=> 3-Hydroxyoctadecanoyl-[acp] in the intracellular. R07764 (EC 4.2.1.134), encoded by A1122_18650 or A1122_20745.
- H(+) + 3-Oxostearoyl-[acp] + NADPH <=> 3-Hydroxyoctadecanoyl-[acp] + NADP(+) in the intracellular. R07763 (EC 1.1.1.100), encoded by A1122_17890 or A1122_18640.
- H(+) + 3-oxopalmitoyl-[acyl-carrier protein] + NADPH <=> (3R)-3-Hydroxypalmitoyl-[acyl-carrier protein] + NADP(+) in the intracellular. (3R)-3-Hydroxypalmitoyl-[acyl-carrier-protein]:NADP+ oxidoreductase (EC 1.1.1.100, 2.3.1.85, 2.3.1.86), encoded by A1122_17890 or A1122_18640.
- H2O + trans-Hexadec-2-enoyl-[acp] <=> (3R)-3-Hydroxypalmitoyl-[acyl-carrier protein] in the intracellular. (3R)-3-Hydroxypalmitoyl-[acyl-carrier-protein] hydro-lyase (EC 2.3.1.85, 2.3.1.86, 4.2.1.59, 4.2.1.61), encoded by A1122_18650 or A1122_18780 or A1122_20745.
- H(+) + 3-Oxotetradecanoyl-[acp] + NADPH <=> (3R)-3-Hydroxytetradecanoyl-[acyl-carrier protein] + NADP(+) in the intracellular. (3R)-3-Hydroxytetradecanoyl-[acyl-carrier-protein]:NADP+ oxidoreductase (EC 1.1.1.100, 2.3.1.85, 2.3.1.86), encoded by A1122_17890 or A1122_18640.
- H2O + trans-Tetradec-2-enoyl-[acp] <=> (3R)-3-Hydroxytetradecanoyl-[acyl-carrier protein] in the intracellular. (3R)-3-Hydroxypalmitoyl-[acyl-carrier-protein] hydro-lyase (EC 2.3.1.85, 2.3.1.86, 4.2.1.59, 4.2.1.61), encoded by A1122_18650 or A1122_18780 or A1122_20745.
- H(+) + 3-Oxododecanoyl-[acp] + NADPH <=> (R)-3-Hydroxydodecanoyl-[acp] + NADP(+) in the intracellular. (3R)-3-Hydroxydodecanoyl-[acyl-carrier-protein]:NADP+ oxidoreductase (EC 1.1.1.100, 2.3.1.85, 2.3.1.86), encoded by A1122_17890 or A1122_18640.
- H2O + trans-Dodec-2-enoyl-[acp] <=> (R)-3-Hydroxydodecanoyl-[acp] in the intracellular. (3R)-3-Hydroxybutanoyl-[acyl-carrier-protein] hydro-lyase (EC 2.3.1.85, 2.3.1.86, 4.2.1.58, 4.2.1.59, 4.2.1.60, 4.2.1.61), encoded by A1122_18650 or A1122_18780 or A1122_20745.
- H(+) + 3-Oxodecanoyl-[acp] + NADPH <=> (3R)-3-Hydroxydecanoyl-[acyl-carrier protein] + NADP(+) in the intracellular. (3R)-3-Hydroxydecanoyl-[acyl-carrier-protein]:NADP+ oxidoreductase (EC 1.1.1.100, 2.3.1.85, 2.3.1.86), encoded by A1122_17890 or A1122_18640.
- H2O + trans-Dec-2-enoyl-[acp] <=> (3R)-3-Hydroxydecanoyl-[acyl-carrier protein] in the intracellular. (3R)-3-Hydroxybutanoyl-[acyl-carrier-protein] hydro-lyase (EC 2.3.1.85, 2.3.1.86, 4.2.1.58, 4.2.1.59, 4.2.1.60, 4.2.1.61), encoded by A1122_18650 or A1122_18780 or A1122_20745.
- H(+) + 3-Oxooctanoyl-[acp] + NADPH <=> (3R)-3-Hydroxyoctanoyl-[acyl-carrier protein] + NADP(+) in the intracellular. (3R)-3-Hydroxyoctanoyl-[acyl-carrier-protein]:NADP+ oxidoreductase (EC 1.1.1.100, 2.3.1.85, 2.3.1.86), encoded by A1122_17890 or A1122_18640.
- H2O + trans-Oct-2-enoyl-[acp] <=> (3R)-3-Hydroxyoctanoyl-[acyl-carrier protein] in the intracellular. (3R)-3-Hydroxybutanoyl-[acyl-carrier-protein] hydro-lyase (EC 2.3.1.85, 2.3.1.86, 4.2.1.58, 4.2.1.59, 4.2.1.61), encoded by A1122_18650 or A1122_18780 or A1122_20745.
- H(+) + 3-Oxohexanoyl-[acp] + NADPH <=> (R)-3-Hydroxyhexanoyl-[acp] + NADP(+) in the intracellular. (3R)-3-Hydroxyhexanoyl-[acyl-carrier-protein]:NADP+ oxidoreductase (EC 1.1.1.100, 2.3.1.85, 2.3.1.86), encoded by A1122_17890 or A1122_18640.
- H2O + trans-Hex-2-enoyl-[acp] <=> (R)-3-Hydroxyhexanoyl-[acp] in the intracellular. (3R)-3-Hydroxybutanoyl-[acyl-carrier-protein] hydro-lyase (EC 2.3.1.85, 2.3.1.86, 4.2.1.58, 4.2.1.59), encoded by A1122_18650 or A1122_18780 or A1122_20745.
- H(+) + acetoacetyl-[acyl-carrier protein] + NADPH <=> NADP(+) + (3R)-3-Hydroxybutanoyl-[acyl-carrier protein] in the intracellular. (3R)-3-Hydroxybutanoyl-[acyl-carrier protein]:NADP+ oxidoreductase (EC 1.1.1.100, 2.3.1.85, 2.3.1.86), encoded by A1122_17890 or A1122_18640.
- H2O + But-2-enoyl-[acyl-carrier protein] <=> (3R)-3-Hydroxybutanoyl-[acyl-carrier protein] in the intracellular. (3R)-3-Hydroxybutanoyl-[acyl-carrier-protein] hydro-lyase (EC 4.2.1.58, 4.2.1.59), encoded by A1122_18650 or A1122_18780 or A1122_20745.
- CoA + acetyl-[acyl-carrier protein] <=> acetyl-CoA(4-) + holo-[acyl-carrier protein] in the intracellular. acetyl-CoA:[acyl-carrier-protein] S-acetyltransferase (EC 2.3.1.179, 2.3.1.180, 2.3.1.38, 2.3.1.41, 2.3.1.85, 2.3.1.86), encoded by A1122_16295 or A1122_16300 or A1122_17900.
- CO(2) + 3-Oxostearoyl-[acp] + holo-[acyl-carrier protein] <=> carboxyacetyl-[acyl-carrier protein] + palmitoyl-[acyl-carrier protein] in the intracellular. R07762 (EC 2.3.1.179, 2.3.1.199, 2.3.1.41), encoded by A1122_17880 or A1122_19280 or A1122_12260 or A1122_18645.
- acetyl-[acyl-carrier protein] + carboxyacetyl-[acyl-carrier protein] <=> acetoacetyl-[acyl-carrier protein] + CO(2) + holo-[acyl-carrier protein] in the intracellular. Acyl-[acyl-carrier-protein]:malonyl-[acyl-carrier-protein] C-acyltransferase (decarboxylating) (EC 2.3.1.179, 2.3.1.180, 2.3.1.41, 2.3.1.85, 2.3.1.86), encoded by A1122_16295 or A1122_16300 or A1122_17900 or A1122_12260 or A1122_18645 or A1122_17880 or A1122_19280.
- CO(2) + 3-oxopalmitoyl-[acyl-carrier protein] + holo-[acyl-carrier protein] <=> carboxyacetyl-[acyl-carrier protein] + myristoyl-[acyl-carrier protein] in the intracellular. Tetradecanoyl-[acyl-carrier protein]:malonyl-[acyl-carrier-protein] C-acyltransferase (decarboxylating) (EC 2.3.1.179, 2.3.1.180, 2.3.1.41, 2.3.1.85, 2.3.1.86), encoded by A1122_17880 or A1122_19280 or A1122_12260 or A1122_18645.
- CO(2) + 3-Oxotetradecanoyl-[acp] + holo-[acyl-carrier protein] <=> carboxyacetyl-[acyl-carrier protein] + a dodecanoyl-[acp] in the intracellular. dodecanoyl-[acyl-carrier-protein]:malonyl-[acyl-carrier-protein] C-acyltransferase (decarboxylating) (EC 2.3.1.179, 2.3.1.180, 2.3.1.41, 2.3.1.85, 2.3.1.86), encoded by A1122_17880 or A1122_19280 or A1122_12260 or A1122_18645.
- CO(2) + 3-Oxododecanoyl-[acp] + holo-[acyl-carrier protein] <=> decanoyl-[acyl-carrier protein] + carboxyacetyl-[acyl-carrier protein] in the intracellular. Decanoyl-[acyl-carrier protein]:malonyl-[acyl-carrier-protein] C-acyltransferase (decarboxylating) (EC 2.3.1.179, 2.3.1.180, 2.3.1.41, 2.3.1.85, 2.3.1.86), encoded by A1122_17880 or A1122_19280 or A1122_12260 or A1122_18645.
- CO(2) + 3-Oxodecanoyl-[acp] + holo-[acyl-carrier protein] <=> carboxyacetyl-[acyl-carrier protein] + octanoyl-[acyl-carrier protein] in the intracellular. Octanoyl-[acyl-carrier protein]:malonyl-[acyl-carrier-protein] C-acyltransferase (decarboxylating) (EC 2.3.1.179, 2.3.1.180, 2.3.1.41, 2.3.1.85, 2.3.1.86), encoded by A1122_17880 or A1122_19280 or A1122_12260 or A1122_18645.
- CO(2) + 3-Oxooctanoyl-[acp] + holo-[acyl-carrier protein] <=> carboxyacetyl-[acyl-carrier protein] + Hexanoyl-[acp] in the intracellular. hexanoyl-[acyl-carrier protein]:malonyl-[acyl-carrier-protein] C-acyltransferase (decarboxylating) (EC 2.3.1.179, 2.3.1.180, 2.3.1.41, 2.3.1.85, 2.3.1.86), encoded by A1122_17880 or A1122_19280 or A1122_12260 or A1122_18645.
- CO(2) + 3-Oxohexanoyl-[acp] + holo-[acyl-carrier protein] <=> carboxyacetyl-[acyl-carrier protein] + Butyryl-[acp] in the intracellular. butyryl-[acyl-carrier protein]:malonyl-[acyl-carrier-protein] C-acyltransferase (decarboxylating) (EC 2.3.1.179, 2.3.1.180, 2.3.1.41, 2.3.1.85, 2.3.1.86), encoded by A1122_17880 or A1122_19280 or A1122_12260 or A1122_18645.
- CoA + carboxyacetyl-[acyl-carrier protein] <=> malonyl-CoA(5-) + holo-[acyl-carrier protein] in the intracellular. Malonyl-CoA:[acyl-carrier-protein] S-malonyltransferase (EC 2.3.1.0, 2.3.1.39, 2.3.1.85, 2.3.1.86), encoded by A1122_17895 or A1122_18605.
- H(+) + malonyl-CoA(5-) + ADP + phosphate <=> acetyl-CoA(4-) + ATP + bicarbonate in the intracellular. Acetyl-CoA:carbon-dioxide ligase (ADP-forming) (EC 6.4.1.2), encoded by A1122_07715 or A1122_07720 or A1122_12195 or A1122_20720.
- diphosphate(3-) + AMP + palmitoyl-CoA <=> palmitate + CoA + ATP in the intracellular. Palmitate:CoA ligase (AMP-forming) (EC 6.2.1.12, 6.2.1.3), encoded by A1122_02385 or A1122_15770.

Genes: A1122_18650, A1122_20745, A1122_17880, A1122_19280, A1122_12260, A1122_18645, A1122_17890, A1122_18640, A1122_16295, A1122_16300, A1122_17900, A1122_18780, A1122_17895, A1122_18605, A1122_02385, A1122_15770, A1122_07715, A1122_07720, A1122_12195, A1122_20720